2775506928_genes (wtscott31/megasphaera-mjr8396c-gem): Reactions with no subsystem (part 1 of 3)
Organism: an organism or community that the file does not name
450 reactions and 84 genes.

- H2O [cytosol] + ATP [cytosol] + L-Glutamate [extracellular space] -> Phosphate [cytosol] + H+ [cytosol] + ADP [cytosol] + L-Glutamate [cytosol]. ATP phosphohydrolase (polar-amino-acid-importing) (EC 3.6.3.21), encoded by 2776382055 or 2776382222 or 2776382719.
- L-Glutamate [extracellular space] + H+ [extracellular space] <-> H+ [cytosol] + L-Glutamate [cytosol]. GLUt2, encoded by 2776382118 or 2776382143 or 2776382613.
- L-Glutamate [extracellular space] + Na+ [extracellular space] <-> L-Glutamate [cytosol] + Na+ [cytosol]. Na+/glutamate symport, encoded by 2776382118 or 2776382143 or 2776382613.
- 34.9229 H2O + 0.00338811 TPP + 0.00338811 Riboflavin + 40.1655 ATP + 0.00338811 NAD + 0.00338811 NADP + 0.249808 L-Glutamate + 0.249808 L-Glutamine + 0.00338811 FAD + 0.145888 L-Methionine + 0.00338811 S-Adenosyl-L-methionine + 0.00338811 CoA + 0.204842 L-Serine + 0.136423 UTP + 0.228824 L-Aspartate + 0.487625 L-Alanine + 0.581552 Glycine + 0.203372 GTP + 0.325749 L-Lysine + 0.228824 L-Asparagine + 0.00729445 Sulfate + 0.280784 L-Arginine + 0.126318 CTP + 0.0539585 L-Tryptophan + 0.175865 L-Phenylalanine + 0.130899 L-Tyrosine + 0.0869331 L-Cysteine + 0.00338811 Tetrahydrofolate + 0.00338811 10-Formyltetrahydrofolate + 0.00338811 5-Methyltetrahydrofolate + 0.240815 L-Threonine + 0.427671 L-Leucine + 0.0246833 dATP + 0.00338811 Putrescine + 0.0899308 L-Histidine + 0.401691 L-Valine + 0.209839 L-Proline + 0.0254861 dCTP + 0.0254861 dGTP + 0.00338811 Spermidine + 0.275788 L-Isoleucine + 0.0246833 TTP + 0.013799 Bactoprenyl diphosphate + 0.00338811 Heme + 0.00729445 Mn2+ + 0.00729445 Zn2+ + 0.00729445 Co2+ + 0.00729445 fe3 + 0.00338811 ACP + 0.00729445 Ca2+ + 0.00729445 Cu2+ + 0.00729445 Fe2+ + 0.00729445 K+ + 0.00338811 GSH + 0.00338811 Menaquinone 8 + 0.00729445 Mg + 0.00729445 Cl- + 0.00338811 Pyridoxal phosphate + 0.00338811 2-Demethylmenaquinone 8 + 0.00338811 Calomide + 0.00338811 Siroheme + 0.0104044 Phosphatidylglycerol dioctadecanoyl + 0.0104044 Stearoylcardiolipin (B. subtilis) + 0.0104044 Diisoheptadecanoylphosphatidylglycerol + 0.0104044 Isoheptadecanoylcardiolipin (B. subtilis) + 0.0104044 Dianteisoheptadecanoylphosphatidylglycerol + 0.0104044 Anteisoheptadecanoylcardiolipin (B. subtilis) + 0.0104044 phosphatidylethanolamine dioctadecanoyl + 0.0104044 Dianteisoheptadecanoylphosphatidylethanolamine + 0.0104044 Diisoheptadecanoylphosphatidylethanolamine + 0.013799 core oligosaccharide lipid A + 0.013799 Peptidoglycan polymer (n subunits) -> 0.731928 PPi + 39.9927 Phosphate + 40 H+ + 40 ADP + 0.00338811 apo-ACP + 0.00338811 Dimethylbenzimidazole + 0.00338811 Cobinamide + 0.013799 Peptidoglycan polymer (n-1 subunits) + Biomass in the cytosol. Bacterial Gram-negative biomass reaction, no gene assigned.
- Nicotinate ribonucleotide + Dimethylbenzimidazole <-> H+ + Niacin + alpha-Ribazole 5'-phosphate in the cytosol. Nicotinate-nucleotide:dimethylbenzimidazole phospho-D-ribosyltransferase (EC 2.4.2.21), no gene assigned.
- H2O + alpha-Ribazole 5'-phosphate -> Phosphate + alpha-Ribazole in the cytosol. alpha-ribazole 5-phosphate phosphatase (EC 3.1.3.73), no gene assigned.
- alpha-Ribazole + Adenosylcobinamide-GDP <-> H+ + GMP + Calomide in the cytosol. Adenosylcobalamin 5'-phosphate synthase (EC 2.7.8.26), no gene assigned.
- H2O + GMP -> Phosphate + Guanosine in the cytosol. Guanosine 5'-monophosphate phosphohydrolase (EC 3.1.3.5), no gene assigned.
- H+ [extracellular space] + Guanosine [extracellular space] <-> H+ [cytosol] + Guanosine [cytosol]. Guanosine ion-coupled transport, encoded by 2776383106.
- H+ [extracellular space] + Guanosine [periplasm] <-> H+ [cytosol] + Guanosine [cytosol]. transport of guanosine [extraorganism-cytosol](secondary symport), encoded by 2776383106.
- ATP + Cobinamide <-> Triphosphate + Adenosyl cobinamide in the cytosol. ATP:cobinamide Cobeta-adenosyltransferase (EC 2.5.1.17), no gene assigned.
- ATP + Cob(I)yrinate diamide <-> Triphosphate + Adenosyl cobyrinate diamide in the cytosol. ATP:cob(I)yrinic acid-a,c-diamide Cobeta-adenosyltransferase (EC 2.5.1.17), no gene assigned.
- ATP + Adenosyl cobinamide -> H+ + ADP + Adenosyl cobinamide phosphate in the cytosol. Adenosyl cobinamide kinase (EC 2.7.1.156), no gene assigned.
- GTP + Adenosyl cobinamide phosphate <-> PPi + Adenosylcobinamide-GDP in the cytosol. Adenosyl cobinamide phosphate guanyltransferase (EC 2.7.7.62), no gene assigned.
- 1-Aminopropan-2-ol + Adenosylcobyric acid <-> H2O + Adenosyl cobinamide in the cytosol. adenosylcobinamide amidohydrolase (EC 3.5.1.90), no gene assigned.
- CoA + apo-ACP <-> H+ + Adenosine 3-5-bisphosphate + ACP in the cytosol. CoA:apo-[acyl-carrier-protein] pantetheinephosphotransferase (EC 2.7.8.7), no gene assigned.
- H2O + Adenosine 3-5-bisphosphate -> Phosphate + AMP in the cytosol. Adenosine 3',5'-bisphosphate 3'-phosphohydrolase (EC 3.1.3.7), no gene assigned.
- CoA + Dodecanoyl-ACP <-> Lauroyl-CoA + ACP in the cytosol. [Acyl-carrier-protein] acetyltransferase, no gene assigned.
- H+ + Myristoyl-ACP + 1-tetradecanoyl-sn-glycerol 3-phosphate <-> ACP + 1,2-ditetradecanoyl-sn-glycerol 3-phosphate in the cytosol. 1-tetradecanoyl-sn-glycerol 3-phosphate O-acyltransferase (n-C14:0) (EC 2.3.1.51), no gene assigned.
- Glycerol-3-phosphate + Myristoyl-ACP <-> ACP + 1-tetradecanoyl-sn-glycerol 3-phosphate in the cytosol. glycerol-3-phosphate acyltransferase (C14:0) (EC 2.3.1.15), no gene assigned.
- Undecaprenyl-diphospho-N-acetylmuramoyl--N-acetylglucosamine-L-ala-D-glu-meso-2-6-diaminopimeloyl-D-ala-D-ala + Peptidoglycan polymer (n-1 subunits) <-> Bactoprenyl diphosphate + Peptidoglycan polymer (n subunits) in the cytosol. Peptidoglycan subunit synthesis, no gene assigned.
- NH3 + ATP + L-Glutamate -> Phosphate + H+ + ADP + L-Glutamine in the cytosol. L-Glutamate:ammonia ligase (ADP-forming) (EC 6.3.1.2), no gene assigned.
- L-Glutamine [extracellular space] + Na+ [extracellular space] <-> L-Glutamine [cytosol] + Na+ [cytosol]. Na+ Glutamine symporter, encoded by 2776382118 or 2776382311 or 2776382437.
- L-Glutamine [extracellular space] + H+ [extracellular space] <-> H+ [cytosol] + L-Glutamine [cytosol]. L-glutamine reversible transport via proton symport, encoded by 2776382118 or 2776382311 or 2776382437.
- L-Glutamine [cytosol] + H+ [extracellular space] -> H+ [cytosol] + L-Glutamine [extracellular space]. L-glutamine transport in via proton antiport (vacuolar), encoded by 2776382118 or 2776382311 or 2776382437.
- H2O [cytosol] + ATP [cytosol] + L-Glutamine [extracellular space] -> Phosphate [cytosol] + H+ [cytosol] + ADP [cytosol] + L-Glutamine [cytosol]. ATP phosphohydrolase (polar-amino-acid-importing) (EC 3.6.3.21, 7.4.2.1), encoded by 2776382055 or 2776382222 or 2776382719.
- H2O + ATP + L-Glutamine + N-Formyl-GAR -> Phosphate + H+ + ADP + L-Glutamate + 5'-Phosphoribosylformylglycinamidine in the cytosol. 5'-Phosphoribosylformylglycinamide:L-glutamine amido-ligase (ADP-forming) (EC 6.3.5.3), no gene assigned.
- ATP + L-Glutamate + L-Cysteine -> Phosphate + H+ + ADP + gamma-Glutamylcysteine in the cytosol. L-Glutamate:L-cysteine gamma-ligase (ADP-forming) (EC 6.3.2.2), no gene assigned.
- ATP + Glycine + gamma-Glutamylcysteine -> Phosphate + H+ + ADP + GSH in the cytosol. gamma-L-Glutamyl-L-cysteine:glycine ligase (ADP-forming) (EC 6.3.2.3), no gene assigned.
- 2-Oxoglutarate + L-Lysine <-> L-Glutamate + 2-Aminoadipate 6-semialdehyde in the cytosol. L-Lysine:2-oxoglutarate 6-aminotransferase (EC 2.6.1.36), no gene assigned.
- H2O + NADP + 2-Aminoadipate 6-semialdehyde <-> 2 H+ + NADPH + L-2-Aminoadipate in the cytosol. L-2-Aminoadipate-6-semialdehyde:NADP+ 6-oxidoreductase (EC 1.2.1.31), no gene assigned.
- L-Glutamine + Glyceraldehyde3-phosphate + D-Ribulose5-phosphate -> 3 H2O + Phosphate + H+ + L-Glutamate + Pyridoxal phosphate in the cytosol. Pyridoxal 5-phosphate synthase (EC 4.3.3.6), no gene assigned.
- H2O [cytosol] + ATP [cytosol] + D-Glucose [extracellular space] -> Phosphate [cytosol] + H+ [cytosol] + D-Glucose [cytosol] + ADP [cytosol]. D-Glucose-ABC transport (EC 7.5.2.-), no gene assigned.
- D-Glucose + NADP -> H+ + NADPH + Gluconolactone in the cytosol. D-glucose:NADP+ 1-oxidoreductase (EC 1.1.1.119, 1.1.1.360), no gene assigned.
- H2O [cytosol] + Gluconolactone [cytosol] -> GLCN [cytosol] + H+ [extracellular space]. gluconolactonase (EC 3.1.1.17), no gene assigned.
- H+ [extracellular space] + GLCN [extracellular space] <-> H+ [cytosol] + GLCN [cytosol]. D-gluconate transport via proton symport, reversible, encoded by 2776382232.
- NADP + GLCN <-> H+ + NADPH + 5-Dehydrogluconate in the cytosol. D-Gluconate:NADP+ 5-oxidoreductase (EC 1.1.1.69), no gene assigned.
- NAD + L-Idonate <-> H+ + NADH + 5-Dehydrogluconate in the cytosol. L-Idonate:NAD oxidoreductase (EC 1.1.1.264), no gene assigned.
- H2O [cytosol] + ATP [cytosol] + Mn2+ [extracellular space] -> Phosphate [cytosol] + H+ [cytosol] + ADP [cytosol] + Mn2+ [cytosol]. ABC-type manganese permease complex (EC 3.6.3.35, 3.A.1.15.-, 7.2.2.c), encoded by 2776382118 or 2776382649 or 2776382652.
- 2 H+ [cytosol] + Mn2+ [extracellular space] <-> Mn2+ [cytosol] + 2 H+ [extracellular space]. manganese transport in via proton antiport (EC 2.A.55.-.-), encoded by 2776382118.
- H2O [cytosol] + ATP [cytosol] + L-Aspartate [extracellular space] -> Phosphate [cytosol] + H+ [cytosol] + ADP [cytosol] + L-Aspartate [cytosol]. ATP phosphohydrolase (polar-amino-acid-importing) (EC 3.6.3.21), encoded by 2776382055 or 2776382222 or 2776382719.
- L-Aspartate [extracellular space] + H+ [extracellular space] <-> H+ [cytosol] + L-Aspartate [cytosol]. Aspartate-H+ symport, encoded by 2776382613.
- H2O [cytosol] + ATP [cytosol] + Sulfate [extracellular space] -> Phosphate [cytosol] + H+ [cytosol] + ADP [cytosol] + Sulfate [cytosol]. sulfate-transporting ATPase (EC 3.6.3.25), encoded by 2776383002 or 2776383003 or 2776383004.
- H2O [cytosol] + ATP [cytosol] + Ornithine [extracellular space] -> Phosphate [cytosol] + H+ [cytosol] + ADP [cytosol] + Ornithine [cytosol]. ornithine transport via ABC system (EC 3.6.3.21), encoded by 2776382055 or 2776382222 or 2776382719.
- H2O + N-Acetylornithine <-> Acetate + Ornithine in the cytosol. N2-Acetyl-L-ornithine amidohydrolase (EC 3.5.1.16), no gene assigned.
- H+ [extracellular space] + Acetate [extracellular space] <-> H+ [cytosol] + Acetate [cytosol]. acetate reversible transport via proton symport (EC 2.A.1.13.-), encoded by 2776381660 or 2776382613.
- Na+ [extracellular space] + Acetate [extracellular space] <-> Acetate [cytosol] + Na+ [cytosol]. Na+/Acetate symport (periplasm), encoded by 2776381660 or 2776382613.
- H+ + Ornithine -> CO2 + Putrescine in the cytosol. L-ornithine carboxy-lyase (putrescine-forming) (EC 4.1.1.17), no gene assigned.
- Putrescine [cytosol] + H+ [extracellular space] -> H+ [cytosol] + Putrescine [extracellular space]. putrescine transport in via proton antiport, irreversible, encoded by 2776382511.
- H2O [cytosol] + ATP [cytosol] + Putrescine [extracellular space] -> Phosphate [cytosol] + H+ [cytosol] + ADP [cytosol] + Putrescine [cytosol]. putrescine transport via ABC system (EC 3.6.3.31), encoded by 2776383005 or 2776383108 or 2776383111.
- Putrescine [extracellular space] + H+ [extracellular space] -> H+ [cytosol] + Putrescine [cytosol]. Transport of putrescine, extracellular, encoded by 2776382511.
- Ornithine [extracellular space] + H+ [extracellular space] <-> H+ [cytosol] + Ornithine [cytosol]. Arginine permease, no gene assigned.
- H2O [cytosol] + ATP [cytosol] + Glycerol-3-phosphate [extracellular space] -> Phosphate [cytosol] + H+ [cytosol] + ADP [cytosol] + Glycerol-3-phosphate [cytosol]. ATP phosphohydrolase (glycerol-3-phosphate-importing) (EC 3.6.3.20, 7.6.2.j), encoded by 2776383108.
- Glycerol-3-phosphate + CDP-1,2-dioctadecanoylglycerol -> CMP + Phosphatidylglycerophosphate dioctadecanoyl in the cytosol. Phosphatidylglycerol synthase (n-C18:0) (EC 2.7.8.5), no gene assigned.
- H2O + Phosphatidylglycerophosphate dioctadecanoyl -> Phosphate + H+ + Phosphatidylglycerol dioctadecanoyl in the cytosol. phosphatidylglycerol phosphate phosphatase (n-C18:0) (EC 3.1.3.27), no gene assigned.
- 2 Phosphatidylglycerol dioctadecanoyl <-> Glycerol + Stearoylcardiolipin (B. subtilis) in the cytosol. stearoyl-cardiolipin synthase, no gene assigned.
- 2 Diisoheptadecanoylphosphatidylglycerol <-> Glycerol + Isoheptadecanoylcardiolipin (B. subtilis) in the cytosol. isoheptadecanoyl-cardiolipin synthase, no gene assigned.
- 2 Dianteisoheptadecanoylphosphatidylglycerol <-> Glycerol + Anteisoheptadecanoylcardiolipin (B. subtilis) in the cytosol. anteisoheptadecanoyl-cardiolipin synthase, no gene assigned.
- Glycerol-3-phosphate + strcoa -> CoA + 1-octadecanoyl-sn-glycerol 3-phosphate in the cytosol. acyl-CoA:sn-glycerol-3-phosphate 1-O-acyltransferase (EC 2.3.1.15), no gene assigned.
- H+ + strcoa + 1-octadecanoyl-sn-glycerol 3-phosphate -> CoA + 1,2-dioctadecanoyl-sn-glycerol 3-phosphate in the cytosol. stearoyl-1-acylglycerol-3-phosphate O-acyltransferase (EC 2.3.1.51), no gene assigned.
- CTP + 1,2-dioctadecanoyl-sn-glycerol 3-phosphate -> PPi + H+ + CDP-1,2-dioctadecanoylglycerol in the cytosol. CDP-diacylglycerol synthetase (n-C18:0) (EC 2.7.7.41), no gene assigned.
- L-Serine + CDP-1,2-dioctadecanoylglycerol -> 2 H+ + CMP + phosphatidylserine dioctadecanoyl in the cytosol. Phosphatidylserine syntase (n-C18:0) (EC 2.7.8.8), no gene assigned.
- 2 H+ + phosphatidylserine dioctadecanoyl -> CO2 + phosphatidylethanolamine dioctadecanoyl in the cytosol. Phosphatidylserine decarboxylase (n-C18:0) (EC 4.1.1.65), no gene assigned.
- Glycerol-3-phosphate + fa11coa -> CoA + 1-isoheptadecanoyl-sn-glycerol 3-phosphate in the cytosol. isoheptadecanoyl-glycerol-3-phosphate O-acyltransferase (EC 2.3.1.15), no gene assigned.
- fa11coa + 1-isoheptadecanoyl-sn-glycerol 3-phosphate -> H+ + CoA + 1,2-diisoheptadecanoyl-sn-glycerol 3-phosphate in the cytosol. isoheptadecanoyl-1-acylglycerol-3-phosphate O-acyltransferase (EC 2.3.1.51), no gene assigned.
- CTP + 1,2-diisoheptadecanoyl-sn-glycerol 3-phosphate <-> PPi + H+ + CDP-1,2-diisoheptadecanoylglycerol in the cytosol. isoheptadecanoyl-phosphatidate cytidylyltransferase (EC 2.7.7.41), no gene assigned.
- L-Serine + CDP-1,2-diisoheptadecanoylglycerol -> 2 H+ + CMP + Diisoheptadecanoylphosphatidylserine in the cytosol. isoheptadecanoyl-CDPdiacylglycerol-serine O-phosphatidyltransferase (EC 2.7.8.8), no gene assigned.
- 2 H+ + Diisoheptadecanoylphosphatidylserine <-> CO2 + Diisoheptadecanoylphosphatidylethanolamine in the cytosol. isoheptadecanoyl-phosphatidylserine decarboxylase (EC 4.1.1.65), no gene assigned.
- Glycerol-3-phosphate + CDP-1,2-diisoheptadecanoylglycerol <-> CMP + Diisoheptadecanoylphosphatidylglycerophosphate in the cytosol. isoheptadecanoyl-CDPdiacylglycerol:sn-glycerol-3-phosphate 3-phosphatidyltransferase (EC 2.7.8.5), no gene assigned.
- H2O + Diisoheptadecanoylphosphatidylglycerophosphate -> Phosphate + H+ + Diisoheptadecanoylphosphatidylglycerol in the cytosol. isoheptadecanoyl-Phosphatidylglycerophosphate phosphohydrolase (EC 3.1.3.27), no gene assigned.
- Glycerol-3-phosphate + fa12coa -> CoA + 1-anteisoheptadecanoyl-sn-glycerol 3-phosphate in the cytosol. anteisoheptadecanoyl-glycerol-3-phosphate O-acyltransferase (EC 2.3.1.15), no gene assigned.
- fa12coa + 1-anteisoheptadecanoyl-sn-glycerol 3-phosphate -> H+ + CoA + 1,2-dianteisoheptadecanoyl-sn-glycerol 3-phosphate in the cytosol. anteisoheptadecanoyl-1-acylglycerol-3-phosphate O-acyltransferase (EC 2.3.1.51), no gene assigned.
- CTP + 1,2-dianteisoheptadecanoyl-sn-glycerol 3-phosphate <-> PPi + H+ + CDP-1,2-dianteisoheptadecanoylglycerol in the cytosol. anteisoheptadecanoyl-phosphatidate cytidylyltransferase (EC 2.7.7.41), no gene assigned.
- L-Serine + CDP-1,2-dianteisoheptadecanoylglycerol -> 2 H+ + CMP + Dianteisoheptadecanoylphosphatidylserine in the cytosol. anteisoheptadecanoyl-CDPdiacylglycerol-serine O-phosphatidyltransferase (EC 2.7.8.8), no gene assigned.
- 2 H+ + Dianteisoheptadecanoylphosphatidylserine <-> CO2 + Dianteisoheptadecanoylphosphatidylethanolamine in the cytosol. anteisoheptadecanoyl-phosphatidylserine decarboxylase (EC 4.1.1.65), no gene assigned.
- Glycerol-3-phosphate + CDP-1,2-dianteisoheptadecanoylglycerol <-> CMP + Dianteisoheptadecanoylphosphatidylglycerophosphate in the cytosol. anteisoheptadecanoyl-CDPdiacylglycerol:sn-glycerol-3-phosphate 3-phosphatidyltransferase (EC 2.7.8.5), no gene assigned.
- H2O + Dianteisoheptadecanoylphosphatidylglycerophosphate -> Phosphate + H+ + Dianteisoheptadecanoylphosphatidylglycerol in the cytosol. anteisoheptadecanoyl-Phosphatidylglycerophosphate phosphohydrolase (EC 3.1.3.27), no gene assigned.
- Glycerol-3-phosphate [extracellular space] + H+ [extracellular space] <-> H+ [cytosol] + Glycerol-3-phosphate [cytosol]. glycerol-3-phosphate transport in via proton symport, no gene assigned.
- Glycerol-3-phosphate + Ubiquinone-8 -> Glycerone-phosphate + Ubiquinol-8 in the cytosol. sn-glycerol 3-phosphate:ubiquinone-8 oxidoreductase (EC 1.1.5.3), no gene assigned.
- 5-deoxy-D-ribulose-1-phosphate-c0 <-> Acetaldehyde + Glycerone-phosphate in the cytosol. 5-deoxyribulose-1-phosphate aldolase (EC 4.1.2.62), no gene assigned.
- Acetaldehyde [cytosol] <-> Acetaldehyde [extracellular space]. acetaldehyde transport via diffusion (extracellular to periplasm), no gene assigned.
- TPP + Acetaldehyde <-> 2-Hydroxyethyl-ThPP in the cytosol. rxn00544 (EC 4.1.1.1), no gene assigned.
- H2O + Cobalt-precorrin 5 <-> H+ + Acetaldehyde + Cobalt-precorrin 5B in the cytosol. cobalt-precorrin 5A acylhydrolase (EC 3.7.1.12), no gene assigned.
- H+ + NADPH + Glycerone-phosphate -> NADP + Glycerol-3-phosphate in the cytosol. sn-Glycerol-3-phosphate:NADP+ 2-oxidoreductase (EC 1.1.1.94), no gene assigned.
- Glycerol-3-phosphate + Myristoyl-CoA -> CoA + 1-tetradecanoyl-sn-glycerol 3-phosphate in the cytosol. myristoyl-glycerol-3-phosphate O-acyltransferase (EC 2.3.1.15), no gene assigned.
- H+ + Glycerol-3-phosphate + Palmitoyl-ACP -> ACP + 1-hexadecanoyl-sn-glycerol 3-phosphate in the cytosol. glycerol-3-phosphate acyltransferase (C16:0) (EC 2.3.1.15), no gene assigned.
- CoA + 1-hexadecanoyl-sn-glycerol 3-phosphate -> H+ + Glycerol-3-phosphate + Palmitoyl-CoA in the cytosol. glycerol-3-phosphate: acyl-coa acyltransferase (16:0) (EC 2.3.1.15), no gene assigned.
- H+ + Glycerol-3-phosphate + Tetradecenoyl-ACP -> ACP + 1-tetradec-7-enoyl-sn-glycerol 3-phosphate in the cytosol. glycerol-3-phosphate acyltransferase (C14:1) (EC 2.3.1.15), no gene assigned.
- Glycerol-3-phosphate + Menaquinone 8 -> Glycerone-phosphate + Menaquinol 8 in the cytosol. glycerol-3-phosphate dehydrogenase (menaquinone-8) (EC 1.1.5.3), no gene assigned.
- Fumarate + Menaquinol 8 -> Succinate + Menaquinone 8 in the cytosol. fumarate reductase (EC 1.3.5.1), no gene assigned.
- 2 H+ [extracellular space] + Succinate [extracellular space] <-> 2 H+ [cytosol] + Succinate [cytosol]. Transport of succinate, extracellular (EC 2.A.56.-.-), encoded by 2776381918 or 2776382613.
- Succinate [cytosol] + H+ [extracellular space] -> H+ [cytosol] + Succinate [extracellular space]. succinate transport out via proton antiport (periplasm), encoded by 2776381918 or 2776382613.
- H2O [cytosol] + ATP [cytosol] + Succinate [extracellular space] -> Phosphate [cytosol] + H+ [cytosol] + ADP [cytosol] + Succinate [cytosol]. Succinate transport via ABC system, encoded by 2776381624.
- Succinate + Ubiquinone-8 -> Fumarate + Ubiquinol-8 in the cytosol. fumarate reductase complex (i.e. FRD, involved in anaerobic respiration, repressed in aerobic respiration) (EC 1.3.5.1), no gene assigned.
- 2 H+ [extracellular space] + Fumarate [extracellular space] <-> 2 H+ [cytosol] + Fumarate [cytosol]. Transport of dicarboxylates, extracellular (EC 2.A.56.-.-), encoded by 2776381918 or 2776382613.
- Fumarate [cytosol] + H+ [extracellular space] -> H+ [cytosol] + Fumarate [extracellular space]. FUMt3, encoded by 2776381918 or 2776382613.
- H+ [extracellular space] + Fumarate [periplasm] <-> H+ [cytosol] + Fumarate [cytosol]. transport of fumarate [extraorganism-cytosol](secondary symport), encoded by 2776381918 or 2776382613.
- Fumarate + 2-Demethylmenaquinol 8 -> Succinate + 2-Demethylmenaquinone 8 in the cytosol. fumarate reductase (EC 1.3.5.1), no gene assigned.
- 3 Fumarate + ProtoporphyrinogenIX -> 3 Succinate + Protoporphyrin in the cytosol. protoporphyrinogen oxidase (anaerobic) (EC 1.3.3.4), no gene assigned.
- Fe2+ + Protoporphyrin <-> 2 H+ + Heme in the cytosol. protoheme ferro-lyase (protoporphyrin-forming) (EC 4.99.1.1), no gene assigned.
- H2O [cytosol] + ATP [cytosol] + Heme [cytosol] -> Phosphate [cytosol] + H+ [cytosol] + ADP [cytosol] + Heme [extracellular space]. heme-transporting ATPase (EC 3.6.3.41), no gene assigned.
- H2O [cytosol] + ATP [cytosol] + Heme [extracellular space] -> Phosphate [cytosol] + H+ [cytosol] + ADP [cytosol] + Heme [cytosol]. Heme transport via ABC system, no gene assigned.
- 3 H+ + 2 NADPH + Malonyl-CoA + Palmitoyl-CoA -> H2O + CO2 + 2 NADP + CoA + strcoa in the cytosol. fatty-acyl-CoA synthase (n-C18:0CoA), no gene assigned.
- H2O [cytosol] + ATP [cytosol] + Choline [extracellular space] -> Phosphate [cytosol] + H+ [cytosol] + ADP [cytosol] + Choline [cytosol]. choline transport via ABC system, encoded by 2776382775.
- H2O [cytosol] + ATP [cytosol] + L-Proline [extracellular space] -> Phosphate [cytosol] + H+ [cytosol] + ADP [cytosol] + L-Proline [cytosol]. nonpolar-amino-acid-transporting ATPase (EC 3.6.3.22), no gene assigned.
- L-Proline [extracellular space] + Na+ [extracellular space] <-> L-Proline [cytosol] + Na+ [cytosol]. Na+/Proline-L symporter, encoded by 2776381389 or 2776381416 or 2776382118.
- L-Proline [extracellular space] + H+ [extracellular space] <-> H+ [cytosol] + L-Proline [cytosol]. L-proline transport in via proton symport, encoded by 2776381389 or 2776381416 or 2776382118.
- H+ [extracellular space] + L-Proline [periplasm] <-> H+ [cytosol] + L-Proline [cytosol]. transport of l-proline [extraorganism-cytosol](secondary symport), encoded by 2776381389 or 2776381416 or 2776382118.
- H2O [cytosol] + ATP [cytosol] + L-Valine [extracellular space] -> Phosphate [cytosol] + H+ [cytosol] + ADP [cytosol] + L-Valine [cytosol]. nonpolar-amino-acid-transporting ATPase (EC 3.6.3.22), encoded by 2776382055 or 2776382222 or 2776382719.
- L-Valine [extracellular space] + Na+ [extracellular space] <-> L-Valine [cytosol] + Na+ [cytosol]. L-valine transport in via sodium symport, encoded by 2776381442 or 2776382118 or 2776382268 or 2776382269.
- L-Valine [extracellular space] + H+ [extracellular space] <-> H+ [cytosol] + L-Valine [cytosol]. L-valine transport in via proton symport, encoded by 2776381442 or 2776382118 or 2776382268 or 2776382269.
- H2O [cytosol] + ATP [cytosol] + H2S2O3 [extracellular space] -> Phosphate [cytosol] + H+ [cytosol] + ADP [cytosol] + H2S2O3 [cytosol]. thiosulfate transport via ABC system (EC 3.6.3.25, 7.3.2.d), encoded by 2776383002 or 2776383003 or 2776383004.
- H2O [cytosol] + ATP [cytosol] + Ferrichrome [extracellular space] -> Phosphate [cytosol] + H+ [cytosol] + ADP [cytosol] + Ferrichrome [cytosol]. ferrichrome transport via ABC system, no gene assigned.
- H2O [cytosol] + ATP [cytosol] + fe3 [extracellular space] -> Phosphate [cytosol] + H+ [cytosol] + ADP [cytosol] + fe3 [cytosol]. ATP phosphohydrolase (ferric-ion-transporting) (EC 3.6.3.30, 7.2.2.e), encoded by HMPREF3201_00358 or 2776381937 or 2776382606 or 2776383047.
- H+ [extracellular space] + Uracil [extracellular space] <-> H+ [cytosol] + Uracil [cytosol]. Uracil permease (EC 2.A.40.-.-), encoded by 2776382044.
- H+ [extracellular space] + Uracil [periplasm] <-> H+ [cytosol] + Uracil [cytosol]. transport of uracil [extraorganism-cytosol](secondary symport), encoded by 2776382044.
- H+ [extracellular space] + XAN [extracellular space] <-> H+ [cytosol] + XAN [cytosol]. Xanthine ion-coupled transport (EC 2.A.40.-.-), no gene assigned.
- H+ [extracellular space] + XAN [periplasm] <-> H+ [cytosol] + XAN [cytosol]. transport of xanthine [extraorganism-cytosol](secondary symport), no gene assigned.
- H2O + NAD + HYXN <-> H+ + NADH + XAN in the cytosol. hypoxanthine:NAD+ oxidoreductase (EC 1.17.1.4), no gene assigned.
- L-Malate [extracellular space] + 2 Na+ [extracellular space] <-> L-Malate [cytosol] + 2 Na+ [cytosol]. Na+/malate symporter, encoded by 2776381918 or 2776382613.
- 2 H+ [extracellular space] + L-Malate [extracellular space] <-> 2 H+ [cytosol] + L-Malate [cytosol]. Maltose permease MAL31 (EC 2.A.56.-.-), encoded by 2776381918 or 2776382613.
- H+ [extracellular space] + L-Malate [periplasm] <-> H+ [cytosol] + L-Malate [cytosol]. transport of malate [extraorganism-cytosol](secondary symport) TDT family, encoded by 2776381918 or 2776382613.
- Phosphate [extracellular space] + 2 Na+ [extracellular space] <-> Phosphate [cytosol] + 2 Na+ [cytosol]. phosphate Na+ symporter, encoded by 2776381361 or 2776381882.
- Na+ [extracellular space] + L-Alanine [extracellular space] <-> L-Alanine [cytosol] + Na+ [cytosol]. Alanine-Sodium symporter, encoded by 2776381416 or 2776382311 or 2776382437.
- H+ [extracellular space] + L-Alanine [extracellular space] <-> H+ [cytosol] + L-Alanine [cytosol]. L-alanine transport in via proton symport, encoded by 2776381416 or 2776382311 or 2776382437.
- Pyruvate + Taurine <-> L-Alanine + Sulfoacetaldehyde in the cytosol. taurine:pyruvate aminotransferase (EC 2.6.1.77), no gene assigned.
- H2O [cytosol] + ATP [cytosol] + BIOT [extracellular space] -> Phosphate [cytosol] + H+ [cytosol] + ADP [cytosol] + BIOT [cytosol]. Biotin ABC transporter, no gene assigned.
- Phosphoenolpyruvate [cytosol] + D-Glucose [extracellular space] -> Pyruvate [cytosol] + D-glucose-6-phosphate [cytosol]. D-glucose transport via PEP:Pyr PTS, encoded by 2776381250 or 2776381281.
- H+ [extracellular space] + Pyruvate [extracellular space] <-> H+ [cytosol] + Pyruvate [cytosol]. pyruvate reversible transport via proton symport, encoded by 2776382528 or 2776382529.
- (S)-3-Sulfolactate <-> Pyruvate + Sulfite in the cytosol. 3-sulfolactate bisulfite-lyase (EC 4.4.1.24), no gene assigned.
- NAD + D-Lactate <-> H+ + Pyruvate + NADH in the cytosol. (R)-Lactate:NAD+ oxidoreductase (EC 1.1.1.28), no gene assigned.
- Neu5Ac <-> Pyruvate + N-Acetyl-D-mannosamine in the cytosol. N-Acetylneuraminate pyruvate-lyase (N-acetyl-D-mannosamine-forming) (EC 4.1.3.3), no gene assigned.
- 6 H+ + Sulfite + 6 Reducedferredoxin -> 3 H2O + H2S + 6 Oxidizedferredoxin in the cytosol. sulphite reductase (EC 1.8.7.1), no gene assigned.
- H+ [cytosol] + H2S [cytosol] <-> H+ [extracellular space] + H2S [extracellular space]. h2s transport (periplasm), no gene assigned.
- 2 NAD + 5-Methyltetrahydrofolate + 2 Reducedferredoxin <-> 2 NADH + 5-10-Methylenetetrahydrofolate + 2 Oxidizedferredoxin in the cytosol. methylene tetrahydrofolate reductase (bifurcating), no gene assigned.
- H+ [extracellular space] + L-Phenylalanine [extracellular space] <-> H+ [cytosol] + L-Phenylalanine [cytosol]. PHEt6 (EC 2.A.3.1.-), encoded by 2776381416 or 2776382118.
- H+ [extracellular space] + L-Serine [extracellular space] <-> H+ [cytosol] + L-Serine [cytosol]. SERt2 (EC 2.A.42.-.-), encoded by 2776381416 or 2776382232.
- Na+ [extracellular space] + L-Serine [extracellular space] <-> L-Serine [cytosol] + Na+ [cytosol]. L-serine via sodium symport (periplasm), encoded by 2776381416 or 2776382232.